Path2Models BMID000000141320: Ubiquinone and other terpenoid-quinone biosynthesis
Organism: Syntrophobotulus glycolicus (strain DSM 8271 / FlGlyR)
22 reactions and 16 genes.
The model assigns no subsystems; reactions are grouped by the KEGG pathway of their KEGG reaction, so a group may be only a fragment of its pathway. Arrows are two-way because the pipeline did not curate directions.

1. 4-hydroxy-3-polyprenylbenzoate carboxy-lyase (MNXR59754_i), EC 4.1.1.-
   H(+) + 4-Hydroxy-3-polyprenylbenzoate <=> CO(2) + 2-Polyprenylphenol  (intracellular)
   Genes: Sgly_1723

2. 3-octaprenyl-4-hydroxybenzoate carboxy-lyase (MNXR3978_i), EC 4.1.1.-
   H(+) + 4-hydroxy-3-octaprenylbenzoate <=> CO(2) + 2-octaprenylphenol  (intracellular)
   Genes: Sgly_1723 or MetaCyc_GHJ4_1751_MONOMER or MetaCyc_GHJ4_1835_MONOMER

3. R04987 (MNXR15867_i), EC 1.14.13.-
   3-(all-trans-octaprenyl)benzene-1,2-diol + H2O + NADP(+) <=> H(+) + 2-octaprenylphenol + dioxygen + NADPH  (intracellular)

4. R08775 (MNXR60918_i), EC 1.14.13.-
   H2O + NADP(+) + 2-Polyprenyl-3-methyl-5-hydroxy-6-methoxy-1,4-benzoquinone <=> H(+) + dioxygen + NADPH + 2-Polyprenyl-3-methyl-6-methoxy-1,4-benzoquinone  (intracellular)
   Genes: Sgly_3171

5. R08774 (MNXR60917_i), EC 2.1.1.201
   S-adenosyl-L-homocysteine + 2-Polyprenyl-3-methyl-6-methoxy-1,4-benzoquinone <=> S-adenosyl-L-methionine + 2-Polyprenyl-6-methoxy-1,4-benzoquinone  (intracellular)
   Genes: Sgly_2177

6. R06859 (MNXR60302_i), EC 2.1.1.163
   H(+) + Phylloquinone + S-adenosyl-L-homocysteine <=> S-adenosyl-L-methionine + demethylphylloquinone  (intracellular)
   Genes: Sgly_2177

7. S-adenosyl-L-methione:demethylmenaquinone methyltransferase (MNXR59755_i), EC 2.1.1.163
   H(+) + S-adenosyl-L-homocysteine + Menaquinone <=> S-adenosyl-L-methionine + 2-Demethylmenaquinone  (intracellular)
   Genes: Sgly_2177

8. methyltransferase (MNXR56039_i), EC 2.1.1.163, 2.1.1.201
   H(+) + S-adenosyl-L-homocysteine + 2-Octaprenyl-3-methyl-6-methoxy-1,4-benzoquinone <=> S-adenosyl-L-methionine + 6-methoxy-2-octaprenyl-1,4-benzoquinone  (intracellular)
   Genes: Sgly_2177

9. S-adenosyl-L-methionine:3-(all-trans-octaprenyl)benzene-1,2-diol 2-O-methyltransferase (MNXR3953_i), EC 2.1.1.222, 2.1.1.64
   H(+) + 2-methoxy-6-(all-trans-octaprenyl)phenol + S-adenosyl-L-homocysteine <=> S-adenosyl-L-methionine + 3-(all-trans-octaprenyl)benzene-1,2-diol  (intracellular)

10. R04984 (MNXR59753_i), EC 1.14.13.-
   H(+) + H2O + NADP(+) + 2-Hexaprenyl-3-methyl-5-hydroxy-6-methoxy-1,4-benzoquinone <=> H(+) + dioxygen + NADPH + 2-Hexaprenyl-3-methyl-6-methoxy-1,4-benzoquinone  (intracellular)
   Genes: Sgly_3171

11. 2-succinyl-5-enolpyruvyl-6-hydroxy-3-cyclohexene-1-carboxylate synthase (MNXR57284_i), EC 2.2.1.9
   H(+) + 2-oxoglutarate + isochorismate(2-) <=> CO(2) + 2-succinyl-5-enolpyruvyl-6-hydroxy-3-cyclohexene-1-carboxylate  (intracellular)

12. 2-succinyl-6-hydroxy-2,4-cyclohexadiene-1-carboxylate synthase (MNXR57288_i), EC 4.2.99.20
   (1R,6R)-2-(3-carboxylatopropanoyl)-6-hydroxycyclohexa-2,4-diene-1-carboxylate + pyruvate <=> 2-succinyl-5-enolpyruvyl-6-hydroxy-3-cyclohexene-1-carboxylate  (intracellular)

13. L-tyrosine:2-oxoglutarate aminotransferase (MNXR32524_i), EC 2.6.1.1, 2.6.1.5, 2.6.1.57, 2.6.1.9
   2-oxoglutarate + L-tyrosine zwitterion <=> 3-(4-hydroxyphenyl)pyruvate + L-glutamate  (intracellular)
   Genes: Sgly_0435 or Sgly_0461 or Sgly_0712 or Sgly_2795 or MetaCyc_GHJ4_1341_MONOMER

14. R08588 (MNXR18233_i), EC 1.21.-.-
   2 H(+) + cyclic dehypoxanthinylfutalosinate <=> dehypoxanthine futalosinate  (intracellular)
   Genes: MetaCyc_GHJ4_2921_MONOMER

15. futalosine ribohydrolase (MNXR8900_i), EC 3.2.2.26
   H2O + futalosine <=> hypoxanthine + dehypoxanthine futalosinate  (intracellular)
   Genes: MetaCyc_GHJ4_3234_MONOMER

16. 1,4-dihydroxy-2-naphthoyl-CoA hydrolase (MNXR9109_i), EC 3.1.2.28
   H2O + 1,4-dihydroxy-2-naphthoyl-CoA(4-) <=> H(+) + CoA + 1,4-dihydroxy-2-naphthoate  (intracellular)

17. 4-(2-carboxyphenyl)-4-oxobutanoyl-CoA dehydratase (cyclizing) (MNXR32993_i), EC 4.1.3.36
   H2O + 1,4-dihydroxy-2-naphthoyl-CoA(4-) <=> H(+) + 4-(2'-carboxyphenyl)-4-oxobutyryl-CoA  (intracellular)

18. O-Succinylbenzoate:CoA ligase (AMP-forming) (MNXR33936_i), EC 6.2.1.26
   diphosphate(3-) + AMP + 4-(2'-carboxyphenyl)-4-oxobutyryl-CoA <=> CoA + 2-succinatobenzoate + ATP  (intracellular)
   Genes: MetaCyc_GHJ4_1154_MONOMER

19. (1R,6R)-6-hydroxy-2-succinylcyclohexa-2,4-diene-1-carboxylate hydrolyase (2-succinylbenzoate-forming) (MNXR4945_i), EC 4.2.1.113
   2-succinatobenzoate + H2O <=> (1R,6R)-2-(3-carboxylatopropanoyl)-6-hydroxycyclohexa-2,4-diene-1-carboxylate  (intracellular)

20. chorismate hydroxymutase (MNXR3070_i), EC 5.4.4.2, 5.4.99.6
   chorismate(2-) <=> isochorismate(2-)  (intracellular)
   Genes: MetaCyc_GHJ4_2938_MONOMER

21. Polyisopentenylpyrolinate:4-hydroxybenzoate nonaprenyltransferase (MNXR59756_i), EC 2.5.1.-, 2.5.1.39
   H(+) + diphosphate(3-) + 4-Hydroxy-3-polyprenylbenzoate <=> 4-hydroxybenzoate + all-trans-Polyprenyl diphosphate  (intracellular)
   Genes: Sgly_1710

22. all-trans-octaprenyl-diphosphate:4-hydroxybenzoate 3-octaprenyltransferase (MNXR55621_i), EC 2.5.1.-, 2.5.1.39
   4-hydroxybenzoate + all-trans-Octaprenyl diphosphate <=> diphosphate(3-) + 4-hydroxy-3-octaprenylbenzoate  (intracellular)
   Genes: Sgly_1710 or MetaCyc_GHJ4_1737_MONOMER